AGORA2 Leuconostoc mesenteroides ERR2221167: Biotin metabolism
Organism: Leuconostoc mesenteroides ERR2221167
3 reactions and 8 genes.
Reactions are grouped by the subsystem they have in other AGORA2 strains.

1. adenosylmethionine-8-amino-7-oxononanoate transaminase, EC 2.6.1.62
   8-Amino-7-oxononanoate + S-Adenosyl-L-methionine ⇌ S-Adenosyl-4-methylthio-2-oxobutanoate + 7,8-Diaminononanoate  (cytoplasm)
   Genes: ERR2221167.contigs.RAST.CDS.1139 or ERR2221167.contigs.RAST.CDS.1140

2. dethiobiotin synthase, EC 6.3.3.3
   ATP + CO2 + 7,8-Diaminononanoate → ADP + Dethiobiotin + 3 H+ + phosphate  (cytoplasm)
   Genes: ERR2221167.contigs.RAST.CDS.1138

3. biotin-carboxyl-carrier-protein:carbon-dioxide ligase (ADP-forming)
   Holocarboxylase (biotin covalent bound to Lys residue of apoC) + ATP + Bicarbonate → ADP + Carboxybiotin-carboxyl-carrier protein + H+ + phosphate  (cytoplasm)
   Genes: (ERR2221167.contigs.RAST.CDS.217 or ERR2221167.contigs.RAST.CDS.1127) and unknown gene and ERR2221167.contigs.RAST.CDS.1125 and (ERR2221167.contigs.RAST.CDS.1142 or ERR2221167.contigs.RAST.CDS.1448)